One subsystem of AGORA2 Escherichia coli P0304816 15, a genome-scale metabolic model of Escherichia coli P0304816 15, version 2.01: 11 reactions and 14 genes.

- Acetoacetate + ATP + CoA -> Acetoacetyl-CoA + AMP + Diphosphate in the cytosol. Acetoacetyl Coenzyme A:Acetate Coa-Transferase (EC 6.2.1.16), encoded by unknown gene and ECP030481615_RS09870.
- Succinyl-CoA <-> (R)-methylmalonyl-CoA(5-) in the cytosol. Methylmalonyl-CoA mutase (EC 5.4.99.2), encoded by ECP030481615_RS29010 or ECP030481615_RS15860.
- 2-Oxobutanoate + CoA -> Formate + Propanoyl-CoA in the cytosol. 2-Oxobutanoate formate lyase (EC 2.3.1.54), encoded by (ECP030481615_RS16965 or ECP030481615_RS04175 or ECP030481615_RS21515) or ECP030481615_RS16965.
- H2O + Oxaloacetate + Propanoyl-CoA -> 2-methylcitrate(3-) + CoA + H+ in the cytosol. 2-Methylcitrate Synthase (EC 2.3.3.5), encoded by ECP030481615_RS01680.
- 2-methylcitrate(3-) -> (Z)-but-2-ene-1,2,3-tricarboxylate + H2O in the cytosol. 2-methylcitrate dehydratase (EC 4.2.1.79), encoded by ECP030481615_RS01685.
- (Z)-but-2-ene-1,2,3-tricarboxylate + H2O -> (2S,3R)-3-hydroxybutane-1,2,3-tricarboxylate in the cytosol. 2-methylisocitrate dehydratase (EC 4.2.1.99), no gene assigned.
- (2S,3R)-3-hydroxybutane-1,2,3-tricarboxylate <-> Pyruvate + Succinate in the cytosol. methylisocitrate lyase (EC 4.1.3.30), encoded by ECP030481615_RS01675.
- phosphate + Propanoyl-CoA -> CoA + Propanoyl phosphate in the cytosol. Phosphate acetyltransferase (EC 2.3.1.8), encoded by ECP030481615_RS12325.
- ADP + Propanoyl phosphate <-> ATP + Propionate in the cytosol. Propionate kinase (EC 2.7.2.1), encoded by (ECP030481615_RS12320 or ECP030481615_RS16970) or ECP030481615_RS16970.
- ATP + CoA + Propionate -> ADP + phosphate + Propanoyl-CoA in the cytosol. Acetate Coenzyme A Ligase (ADP-Forming) (EC 6.2.1.13), encoded by ECP030481615_RS22095 and ECP030481615_RS01690.
- ATP + CoA + Propionate -> AMP + Propanoyl-CoA + Diphosphate in the cytosol. Acetyl Coenzyme A Synthase (Propionate) (EC 6.2.1.17), encoded by ECP030481615_RS01690.

Genes: ECP030481615_RS09870, ECP030481615_RS22095, ECP030481615_RS01690, ECP030481615_RS01685, ECP030481615_RS01675, ECP030481615_RS01680, ECP030481615_RS29010, ECP030481615_RS15860, ECP030481615_RS16965, ECP030481615_RS04175, ECP030481615_RS21515, ECP030481615_RS12320, ECP030481615_RS16970, ECP030481615_RS12325

Subsystem: Propanoate metabolism